output_orthofinder_from_HS (PaulineGHG/aucomana): glyoxylate assimilation
Organism: an organism or community that the file does not name
3 reactions and 4 genes.

- hydrogencarbonate + H+ <=> CO2 + H2O in the cytosol. carbonic anhydrase, encoded by SF0123.
- a [biotin carboxyl-carrier-protein dimer]-N6-biotinyl-L-lysine + hydrogencarbonate + ATP => phosphate + a [carboxyl-carrier protein dimer]-N6-carboxybiotinyl-L-lysine + ADP + H+ in the cytosol. acetyl-CoA carboxylase, biotin carboxylase, encoded by SF3294.
- acetyl-CoA + a [carboxyl-carrier protein dimer]-N6-carboxybiotinyl-L-lysine => malonyl-CoA + a [biotin carboxyl-carrier-protein dimer]-N6-biotinyl-L-lysine in the cytosol. acetyl-CoA carboxylase, carboxyl transferase, beta subunit, encoded by (SF2392) or (SF0175).